Pathway: Sulfur cycle - Leishmania mexicana
KEGG pathway lmi01320
Organism: Leishmania mexicana (Eukaryotes > Protists > Euglenozoa > Kinetoplasts)
The steps and any description are KEGG's general ones. This genome's genes are matched to them by orthology.
Only part of this genome's gene assignments is listed here.
Class: Pathway map

[Reactions]
- Hydrogen sulfide => L-Cysteine. O-Acetyl-L-serine + Hydrogen sulfide <=> L-Cysteine + Acetate (R00897, EC 2.5.1.47). Catalysed by cysteine synthase: LMXM_36_3590.

[Modules complete in this genome]
- Cysteine biosynthesis, serine => cysteine (M00021)
